Model Exported from COBRA Toolbox (hongzhonglu/yeast_GEM_multi_omics_analysis): Ubiquinone and other terpenoid-quinone biosynthesis
Organism: Saccharomyces cerevisiae S288C
6 reactions and 4 genes.

- 3-hexaprenyl-4-hydroxybenzoic acid + 0.5 oxygen => 3-hexaprenyl-4,5-dihydroxybenzoic acid in the cytoplasm. 3-hexaprenyl-4,5-dihydroxybenzoate hydroxylase, encoded by YAH1 or ARH1.
- 4-hydroxybenzoyl-CoA + H2O => 4-hydroxybenzoate + CoA + H+ in the cytoplasm. 4-hydroxybenzoate formation, no gene assigned.
- 4-hydroxybenzoate + hexaprenyl diphosphate => 3-hexaprenyl-4-hydroxybenzoic acid + diphosphate in the cytoplasm. hydroxybenzoate octaprenyltransferase, encoded by COQ2.
- geranylgeranyl diphosphate + isopentenyl diphosphate => diphosphate + pentaprenyl diphosphate in the cytoplasm. geranylgeranyltranstransferase, no gene assigned.
- chorismate => 4-hydroxybenzoate + pyruvate in the cytoplasm. chorismate pyruvate lyase, no gene assigned.
- H+ + NADPH + 2 quinone <=> NADP(+) + 2 1,4-benzosemiquinone in the cytoplasm. NADPH2:quinone oxidoreductase, encoded by ZTA1. added after new annotation (PR #142)

Genes: YAH1, ARH1, COQ2, ZTA1